370_genome (pavan-kumar-s/community_modelling): glycerol-3-phosphate to fumarate electron transfer
Organism: an organism or community that the file does not name
5 reactions and 3 genes.

reaction | equation | compartment | EC | gene rule | PMID
fumarate reductase | Fumarate + Menaquinol 8 => Succinate + Menaquinone 8 | cytosol | 1.3.5.1 | NODE_1_434096_432366 or NODE_1_1136921_1135296 | -
succinate dehydrogenase (menaquinol 7:0 proton) | Fumarate [cytosol] + mql7 [extracellular space] <=> Succinate [cytosol] + Menaquinone 7 [extracellular space] | several | 1.3.5.1 | NODE_1_434096_432366 or NODE_1_1136921_1135296 | -
fumarate reductase | Fumarate + 2-Demethylmenaquinol 8 => Succinate + 2-Demethylmenaquinone 8 | cytosol | 1.3.5.1 | NODE_1_434096_432366 or NODE_1_1136921_1135296 | -
fumarate reductase | Fumarate + Menaquinol6 => Succinate + Menaquinone6 | cytosol | 1.3.5.4 | NODE_1_434117_432432 | -
succinate dehydrogenase (methylmenaquinol 7: 0proton) | Fumarate [cytosol] + methymenaquinol 7 [extracellular space] => Succinate [cytosol] + methylmenaquinone 7 [extracellular space] | several | 1.3.5.1 | NODE_1_434096_432366 or NODE_1_1136921_1135296 | -